Fatty acid metabolism - Ehrlichia canis
KEGG pathway ecn01212
Organism: Ehrlichia canis (Prokaryotes > Bacteria > Alphaproteobacteria > Ehrlichia)
Genes are placed on KEGG's reference pathway by orthology. The organism may not use every step.
Class: Pathway map

## Fatty acid biosynthesis, elongation (module M00083, complete in this genome)
1) Acetyl-[acyl-carrier protein] + Malonyl-[acyl-carrier protein] => Acetoacetyl-[acp]. Acetyl-[acyl-carrier protein] + Malonyl-[acyl-carrier protein] <=> Acetoacetyl-[acp] + CO2 + Acyl-carrier protein (R04355, EC 2.3.1.179). Catalysed by 3-oxoacyl-[acyl-carrier-protein] synthase II: Ecaj_0218.
2) Acetoacetyl-[acp] => (3R)-3-Hydroxybutanoyl-[acyl-carrier protein]. (3R)-3-Hydroxybutanoyl-[acyl-carrier protein] + NADP+ <=> Acetoacetyl-[acp] + NADPH + H+ (R04533, EC 1.1.1.100). Catalysed by 3-oxoacyl-[acyl-carrier protein] reductase: Ecaj_0374.
3) (3R)-3-Hydroxybutanoyl-[acyl-carrier protein] => But-2-enoyl-[acyl-carrier protein]. (3R)-3-Hydroxybutanoyl-[acyl-carrier protein] <=> But-2-enoyl-[acyl-carrier protein] + H2O (R04428, EC 4.2.1.59). Catalysed by 3-hydroxyacyl-[acyl-carrier-protein] dehydratase: Ecaj_0865.
4) But-2-enoyl-[acyl-carrier protein] => Butyryl-[acp]. Butyryl-[acp] + NAD+ <=> But-2-enoyl-[acyl-carrier protein] + NADH + H+ (R04429, EC 1.3.1.9). Catalysed by enoyl-[acyl-carrier protein] reductase I: Ecaj_0269; enoyl-[acyl-carrier protein] reductase II: Ecaj_0152. Alternatively: Butyryl-[acp] + NADP+ <=> But-2-enoyl-[acyl-carrier protein] + NADPH + H+ (R04430, EC 1.3.1.10). Catalysed by enoyl-[acyl-carrier protein] reductase I: Ecaj_0269.
5) Butyryl-[acp] + Malonyl-[acyl-carrier protein] => 3-Oxohexanoyl-[acp]. Butyryl-[acp] + Malonyl-[acyl-carrier protein] <=> 3-Oxohexanoyl-[acp] + CO2 + Acyl-carrier protein (R04952, EC 2.3.1.179). Catalysed by 3-oxoacyl-[acyl-carrier-protein] synthase II: Ecaj_0218.
6) 3-Oxohexanoyl-[acp] => (3R)-3-Hydroxyhexanoyl-[acyl-carrier protein]. (3R)-3-Hydroxyhexanoyl-[acyl-carrier protein] + NADP+ <=> 3-Oxohexanoyl-[acp] + NADPH + H+ (R04953, EC 1.1.1.100). Catalysed by 3-oxoacyl-[acyl-carrier protein] reductase: Ecaj_0374.
7) (3R)-3-Hydroxyhexanoyl-[acyl-carrier protein] => trans-Hex-2-enoyl-[acp]. (3R)-3-Hydroxyhexanoyl-[acyl-carrier protein] <=> trans-Hex-2-enoyl-[acp] + H2O (R04954, EC 4.2.1.59). Catalysed by 3-hydroxyacyl-[acyl-carrier-protein] dehydratase: Ecaj_0865.
8) trans-Hex-2-enoyl-[acp] => Hexanoyl-[acp]. Hexanoyl-[acp] + NAD+ <=> trans-Hex-2-enoyl-[acp] + NADH + H+ (R04955, EC 1.3.1.9). Catalysed by enoyl-[acyl-carrier protein] reductase I: Ecaj_0269; enoyl-[acyl-carrier protein] reductase II: Ecaj_0152. Alternatively: Hexanoyl-[acp] + NADP+ <=> trans-Hex-2-enoyl-[acp] + NADPH + H+ (R04956, EC 1.3.1.10). Catalysed by enoyl-[acyl-carrier protein] reductase I: Ecaj_0269.
9) Hexanoyl-[acp] + Malonyl-[acyl-carrier protein] => 3-Oxooctanoyl-[acp]. Hexanoyl-[acp] + Malonyl-[acyl-carrier protein] <=> 3-Oxooctanoyl-[acp] + CO2 + Acyl-carrier protein (R04957, EC 2.3.1.179). Catalysed by 3-oxoacyl-[acyl-carrier-protein] synthase II: Ecaj_0218.
10) 3-Oxooctanoyl-[acp] => (3R)-3-Hydroxyoctanoyl-[acyl-carrier protein]. (3R)-3-Hydroxyoctanoyl-[acyl-carrier protein] + NADP+ <=> 3-Oxooctanoyl-[acp] + NADPH + H+ (R04536, EC 1.1.1.100). Catalysed by 3-oxoacyl-[acyl-carrier protein] reductase: Ecaj_0374.
11) (3R)-3-Hydroxyoctanoyl-[acyl-carrier protein] => trans-Oct-2-enoyl-[acp]. (3R)-3-Hydroxyoctanoyl-[acyl-carrier protein] <=> trans-Oct-2-enoyl-[acp] + H2O (R04537, EC 4.2.1.59). Catalysed by 3-hydroxyacyl-[acyl-carrier-protein] dehydratase: Ecaj_0865.
12) trans-Oct-2-enoyl-[acp] => Octanoyl-[acp]. Octanoyl-[acp] + NAD+ <=> trans-Oct-2-enoyl-[acp] + NADH + H+ (R04958, EC 1.3.1.9). Catalysed by enoyl-[acyl-carrier protein] reductase I: Ecaj_0269; enoyl-[acyl-carrier protein] reductase II: Ecaj_0152. Alternatively: Octanoyl-[acp] + NADP+ <=> trans-Oct-2-enoyl-[acp] + NADPH + H+ (R04959, EC 1.3.1.10). Catalysed by enoyl-[acyl-carrier protein] reductase I: Ecaj_0269.
13) Octanoyl-[acp] + Malonyl-[acyl-carrier protein] => 3-Oxodecanoyl-[acp]. Octanoyl-[acp] + Malonyl-[acyl-carrier protein] <=> 3-Oxodecanoyl-[acp] + CO2 + Acyl-carrier protein (R04960, EC 2.3.1.179). Catalysed by 3-oxoacyl-[acyl-carrier-protein] synthase II: Ecaj_0218.
14) 3-Oxodecanoyl-[acp] => (3R)-3-Hydroxydecanoyl-[acyl-carrier protein]. (3R)-3-Hydroxydecanoyl-[acyl-carrier protein] + NADP+ <=> 3-Oxodecanoyl-[acp] + NADPH (R04534, EC 1.1.1.100). Catalysed by 3-oxoacyl-[acyl-carrier protein] reductase: Ecaj_0374.
15) (3R)-3-Hydroxydecanoyl-[acyl-carrier protein] => trans-Dec-2-enoyl-[acp]. (3R)-3-Hydroxydecanoyl-[acyl-carrier protein] <=> trans-Dec-2-enoyl-[acp] + H2O (R04535, EC 4.2.1.59). Catalysed by 3-hydroxyacyl-[acyl-carrier-protein] dehydratase: Ecaj_0865.
16) trans-Dec-2-enoyl-[acp] => Decanoyl-[acp]. Decanoyl-[acp] + NAD+ <=> trans-Dec-2-enoyl-[acp] + NADH + H+ (R04961, EC 1.3.1.9). Catalysed by enoyl-[acyl-carrier protein] reductase I: Ecaj_0269; enoyl-[acyl-carrier protein] reductase II: Ecaj_0152. Alternatively: Decanoyl-[acp] + NADP+ <=> trans-Dec-2-enoyl-[acp] + NADPH + H+ (R04962, EC 1.3.1.10). Catalysed by enoyl-[acyl-carrier protein] reductase I: Ecaj_0269.
17) Decanoyl-[acp] + Malonyl-[acyl-carrier protein] => 3-Oxododecanoyl-[acp]. Decanoyl-[acp] + Malonyl-[acyl-carrier protein] <=> 3-Oxododecanoyl-[acp] + CO2 + Acyl-carrier protein (R04963, EC 2.3.1.179). Catalysed by 3-oxoacyl-[acyl-carrier-protein] synthase II: Ecaj_0218.
18) 3-Oxododecanoyl-[acp] => (3R)-3-Hydroxydodecanoyl-[acyl-carrier protein]. (3R)-3-Hydroxydodecanoyl-[acyl-carrier protein] + NADP+ <=> 3-Oxododecanoyl-[acp] + NADPH + H+ (R04964, EC 1.1.1.100). Catalysed by 3-oxoacyl-[acyl-carrier protein] reductase: Ecaj_0374.
19) (3R)-3-Hydroxydodecanoyl-[acyl-carrier protein] => trans-Dodec-2-enoyl-[acp]. (3R)-3-Hydroxydodecanoyl-[acyl-carrier protein] <=> trans-Dodec-2-enoyl-[acp] + H2O (R04965, EC 4.2.1.59). Catalysed by 3-hydroxyacyl-[acyl-carrier-protein] dehydratase: Ecaj_0865.
20) trans-Dodec-2-enoyl-[acp] => Dodecanoyl-[acyl-carrier protein]. Dodecanoyl-[acyl-carrier protein] + NAD+ <=> trans-Dodec-2-enoyl-[acp] + NADH + H+ (R04724, EC 1.3.1.9). Catalysed by enoyl-[acyl-carrier protein] reductase I: Ecaj_0269; enoyl-[acyl-carrier protein] reductase II: Ecaj_0152. Alternatively: Dodecanoyl-[acyl-carrier protein] + NADP+ <=> trans-Dodec-2-enoyl-[acp] + NADPH + H+ (R04725, EC 1.3.1.10). Catalysed by enoyl-[acyl-carrier protein] reductase I: Ecaj_0269.
21) Dodecanoyl-[acyl-carrier protein] + Malonyl-[acyl-carrier protein] => 3-Oxotetradecanoyl-[acp]. Dodecanoyl-[acyl-carrier protein] + Malonyl-[acyl-carrier protein] <=> 3-Oxotetradecanoyl-[acp] + CO2 + Acyl-carrier protein (R04726, EC 2.3.1.179). Catalysed by 3-oxoacyl-[acyl-carrier-protein] synthase II: Ecaj_0218.
22) 3-Oxotetradecanoyl-[acp] => (3R)-3-Hydroxytetradecanoyl-[acyl-carrier protein]. (3R)-3-Hydroxytetradecanoyl-[acyl-carrier protein] + NADP+ <=> 3-Oxotetradecanoyl-[acp] + NADPH + H+ (R04566, EC 1.1.1.100). Catalysed by 3-oxoacyl-[acyl-carrier protein] reductase: Ecaj_0374.
23) (3R)-3-Hydroxytetradecanoyl-[acyl-carrier protein] => trans-Tetradec-2-enoyl-[acp]. (3R)-3-Hydroxytetradecanoyl-[acyl-carrier protein] <=> trans-Tetradec-2-enoyl-[acp] + H2O (R04568, EC 4.2.1.59). Catalysed by 3-hydroxyacyl-[acyl-carrier-protein] dehydratase: Ecaj_0865.
24) trans-Tetradec-2-enoyl-[acp] => Tetradecanoyl-[acp]. Tetradecanoyl-[acp] + NAD+ <=> trans-Tetradec-2-enoyl-[acp] + NADH + H+ (R04966, EC 1.3.1.9). Catalysed by enoyl-[acyl-carrier protein] reductase I: Ecaj_0269; enoyl-[acyl-carrier protein] reductase II: Ecaj_0152. Alternatively: Tetradecanoyl-[acp] + NADP+ <=> trans-Tetradec-2-enoyl-[acp] + NADPH + H+ (R04967, EC 1.3.1.10). Catalysed by enoyl-[acyl-carrier protein] reductase I: Ecaj_0269.
25) Tetradecanoyl-[acp] + Malonyl-[acyl-carrier protein] => 3-Oxohexadecanoyl-[acp]. Tetradecanoyl-[acp] + Malonyl-[acyl-carrier protein] <=> 3-Oxohexadecanoyl-[acp] + CO2 + Acyl-carrier protein (R04968, EC 2.3.1.179). Catalysed by 3-oxoacyl-[acyl-carrier-protein] synthase II: Ecaj_0218.
26) 3-Oxohexadecanoyl-[acp] => (3R)-3-Hydroxypalmitoyl-[acyl-carrier protein]. (3R)-3-Hydroxypalmitoyl-[acyl-carrier protein] + NADP+ <=> 3-Oxohexadecanoyl-[acp] + NADPH + H+ (R04543, EC 1.1.1.100). Catalysed by 3-oxoacyl-[acyl-carrier protein] reductase: Ecaj_0374.
27) (3R)-3-Hydroxypalmitoyl-[acyl-carrier protein] => trans-Hexadec-2-enoyl-[acp]. (3R)-3-Hydroxypalmitoyl-[acyl-carrier protein] <=> trans-Hexadec-2-enoyl-[acp] + H2O (R04544, EC 4.2.1.59). Catalysed by 3-hydroxyacyl-[acyl-carrier-protein] dehydratase: Ecaj_0865.
28) trans-Hexadec-2-enoyl-[acp] => Hexadecanoyl-[acp]. Hexadecanoyl-[acp] + NAD+ <=> trans-Hexadec-2-enoyl-[acp] + NADH + H+ (R04969, EC 1.3.1.9). Catalysed by enoyl-[acyl-carrier protein] reductase I: Ecaj_0269; enoyl-[acyl-carrier protein] reductase II: Ecaj_0152. Alternatively: Hexadecanoyl-[acp] + NADP+ <=> trans-Hexadec-2-enoyl-[acp] + NADPH + H+ (R04970, EC 1.3.1.10). Catalysed by enoyl-[acyl-carrier protein] reductase I: Ecaj_0269.

## Fatty acid biosynthesis, initiation (module M00082, partly present)
1) Acetyl-CoA => Malonyl-CoA. Reaction R00742. No gene is listed for this step.
2) Malonyl-CoA => Malonyl-[acyl-carrier protein]. Malonyl-CoA + Acyl-carrier protein <=> CoA + Malonyl-[acyl-carrier protein] (R01626, EC 2.3.1.39). Catalysed by [acyl-carrier-protein] S-malonyltransferase: Ecaj_0781.
3) From the substrate of step 1: Acetyl-CoA => Acetyl-[acyl-carrier protein]. Reaction R01624. No gene is listed for this step.
4) Acetyl-[acyl-carrier protein] + Malonyl-[acyl-carrier protein] => Acetoacetyl-[acp]. Reaction R04355 (Ecaj_0218), as in step 1 of module M00083.
Alternative to steps 3-4: Acetyl-CoA + Malonyl-[acyl-carrier protein] => Acetoacetyl-[acp]. Acetyl-CoA + Malonyl-[acyl-carrier protein] <=> Acetoacetyl-[acp] + CoA + CO2 (R10707, EC 2.3.1.180). Catalysed by 3-oxoacyl-[acyl-carrier-protein] synthase III: Ecaj_0574.

## Further reactions
Hexadecanoyl-[acp] => 3-Oxostearoyl-[acp]. Hexadecanoyl-[acp] + Malonyl-[acyl-carrier protein] <=> 3-Oxostearoyl-[acp] + Acyl-carrier protein + CO2 (R07762, EC 2.3.1.179). Catalysed by 3-oxoacyl-[acyl-carrier-protein] synthase II: Ecaj_0218.
3-Oxostearoyl-[acp] => (3R)-3-Hydroxyoctadecanoyl-[acyl-carrier protein]. 3-Oxostearoyl-[acp] + NADPH + H+ <=> (3R)-3-Hydroxyoctadecanoyl-[acyl-carrier protein] + NADP+ (R07763, EC 1.1.1.100). Catalysed by 3-oxoacyl-[acyl-carrier protein] reductase: Ecaj_0374.
(3R)-3-Hydroxyoctadecanoyl-[acyl-carrier protein] => (2E)-Octadecenoyl-[acp]. (3R)-3-Hydroxyoctadecanoyl-[acyl-carrier protein] <=> (2E)-Octadecenoyl-[acp] + H2O (R07764, EC 2.3.1.-, 4.2.1.-). Catalysed by 3-hydroxyacyl-[acyl-carrier-protein] dehydratase: Ecaj_0865.
(2E)-Octadecenoyl-[acp] => Octadecanoyl-[acyl-carrier protein]. (2E)-Octadecenoyl-[acp] + NADH + H+ <=> Octadecanoyl-[acyl-carrier protein] + NAD+ (R07765, EC 1.3.1.9). Catalysed by enoyl-[acyl-carrier protein] reductase I: Ecaj_0269; enoyl-[acyl-carrier protein] reductase II: Ecaj_0152.

## Modules complete in this genome
Fatty acid biosynthesis, elongation (M00083)
